Glyoxylate and dicarboxylate metabolism in Falsiroseomonas stagni
Subsystem of 484882.0 (lanl/friendlyNets), a genome-scale metabolic model of Falsiroseomonas stagni. It holds 13 reactions and 21 genes.
The model file names no subsystems; reactions are grouped by the subsystem or pathway that their identifiers have in BiGG, VMH, KEGG or MetaCyc, so a group may be only a fragment of its pathway.

- (R)-3-Hydroxybutanoyl-CoA <-> Crotonyl-CoA + H2O in the cytosol. (3R)-3-Hydroxybutanoyl-CoA hydro-lyase (EC 4.2.1.55), encoded by SFK96489.1.
- Glycerate + NAD <-> Tartronate semialdehyde + NADH + H+ in the cytosol. (R)-Glycerate:NAD+ oxidoreductase (EC 1.1.1.60), encoded by SFK86489.1 or SFK22220.1 or SFK84914.1 or SFK59947.1.
- Hydroxypyruvate <-> Tartronate semialdehyde in the cytosol. hydroxypyruvate aldose-ketose-isomerase (EC 5.3.1.22), encoded by SFK86462.1.
- NADP + Glycerate <-> NADPH + H+ + Tartronate semialdehyde in the cytosol. (R)-Glycerate:NADP+ oxidoreductase (EC 1.1.1.60), encoded by SFK86489.1 or SFK22220.1 or SFK84914.1 or SFK59947.1.
- Isocitrate <-> Glyoxalate + Succinate in the cytosol. isocitrate glyoxylate-lyase (succinate-forming) (EC 4.1.3.1), encoded by SFK98985.1 or SFK87932.1 or SFK96017.1.
- 4-Hydroxy-2-oxoglutarate <-> Pyruvate + Glyoxalate in the cytosol. 4-hydroxy-2-oxoglutarate glyoxylate-lyase (pyruvate-forming) (EC 4.1.3.16, 4.1.3.42), encoded by SFK57911.1 and SFK57911.1.
- Tartrate -> H2O + Oxaloacetate in the cytosol. (R,R)-tartrate hydro-lyase (oxaloacetate-forming) (EC 4.2.1.32), encoded by SFK93525.1 or SFK18583.1 or SFK18570.1 or SFK93535.1.
- NADP + (R)-3-Hydroxybutanoyl-CoA <-> NADPH + H+ + Acetoacetyl-CoA in the cytosol. (R)-3-Hydroxybutanoyl-CoA:NADP+ oxidoreductase (EC 1.1.1.36), encoded by SFK20665.1.
- 2 H2O + O2 -> 2 H2O2 in the cytosol. hydrogen-peroxide:hydrogen-peroxide oxidoreductase (EC 1.11.1.21, 1.11.1.6), encoded by SFK54637.1.
- 2 Oxidizedferredoxin + 2 L-Glutamate <-> 2 Reducedferredoxin + 2-Oxoglutarate + L-Glutamine + 2 H+ in the cytosol. L-Glutamate:ferredoxin oxidoreductase (transaminating) (EC 1.4.7.1), encoded by SFK78660.1.
- NAD + Formate -> NADH + CO2 in the cytosol. Formate:NAD+ oxidoreductase (EC 1.17.1.9, 1.2.1.2), encoded by SFK90907.1.
- 2-Phosphoglycolate + H2O -> Phosphate + Glycolate in the cytosol. 2-Phosphoglycolate phosphohydrolase (EC 3.1.3.18), encoded by SFK30688.1.
- Glycolate + O2 -> H2O2 + Glyoxalate in the cytosol. Glycolate:oxygen 2-oxidoreductase (EC 1.1.3.15), encoded by SFK73032.1 or SFL03165.1.